Fructose and Mannose Metabolism in Homo sapiens
Subsystem of iMOLT4 (opencobra/cobratoolbox), a genome-scale metabolic model of Homo sapiens. It holds 14 reactions and 27 genes.

1. Fucokinase (FK), EC 2.7.1.52
   ATP(4-) + L-fucose -> H+ + ADP + L-Fucose 1-phosphate  (cytosol)
   Genes: FCSK

2. Fucose-1-phosphate guanylyltransferase (F1PGT), EC 2.7.7.30
   H+ + GTP + L-Fucose 1-phosphate <-> Diphosphate + GDP-L-fucose  (cytosol)
   Genes: FPGT

3. Hexokinase (D-mannose:ATP) (HEX4), EC 2.7.1.1, 2.7.1.7
   ATP(4-) + D-Mannose -> H+ + ADP + D-Mannose 6-phosphate  (cytosol)
   Genes: (HK1) or (GCK) or (HK1) or (GCK) or (HK1) or (HK2) or (HK1) or (HK1) or (HK3) or (HKDC1) or (GCK)

4. Mannose-6-phosphate isomerase (MAN6PI), EC 5.3.1.8
   D-Mannose 6-phosphate <-> D-Fructose 6-phosphate  (cytosol)
   Genes: MPI

5. 6 phosphofructo 2 kinase (PFK26), EC 2.7.1.105
   ATP(4-) + D-Fructose 6-phosphate -> H+ + ADP + beta-D-fructofuranose 2,6-bisphosphate(4-)  (cytosol)
   Genes: (PFKFB4) or (PFKFB1) or (PFKFB3) or (PFKFB2)

6. Fructose 2 6 bisphosphate 2 phosphatase (FBP26), EC 3.1.3.46
   H2O + beta-D-fructofuranose 2,6-bisphosphate(4-) -> phosphate + D-Fructose 6-phosphate  (cytosol)
   Genes: (FBP1) or (PFKFB4) or (PFKFB1) or (PFKFB3) or (PFKFB2) or (FBP2)

7. Phosphomannomutase (PMANM), EC 5.4.2.8
   D-Mannose 1-phosphate <-> D-Mannose 6-phosphate  (cytosol)
   Genes: (PMM1) or (PGM2) or (PMM2)

8. Mannose-1-phosphate guanylyltransferase (GDP) (MAN1PT2), EC 2.7.7.22
   H+ + GDP + D-Mannose 1-phosphate -> phosphate + GDP-D-mannose  (cytosol)
   Genes: (GMPPA) or (GMPPA) or (GMPPB) or (GMPPB)

9. D sorbitol reductase (SBTR), EC 1.1.1.19, 1.1.1.2, 1.1.1.21
   H+ + NADPH + D-glucose -> NADP+ + D-glucitol  (cytosol)
   Genes: (AKR7A2) or (AKR1A1) or (AKR1B1) or (AKR1A1)

10. D sorbitol dehydrogenase  D fructose producing (SBTD_D2), EC 1.1.1.14, 1.1.1.15
   NAD+ + D-glucitol -> H+ + NADH + D-Fructose  (cytosol)
   Genes: SORD

11. Hexokinase (D-fructose:ATP) (HEX7), EC 2.7.1.1, 2.7.1.4
   ATP(4-) + D-Fructose -> H+ + ADP + D-Fructose 6-phosphate  (cytosol)
   Genes: (GCK) or (GCK) or (HK1) or (HK1) or (HK3) or (HK1) or (HK2) or (GCK) or (HK1) or (HKDC1) or (HK1)

12. Ketohexokinase (KHK), EC 2.7.1.3
   ATP(4-) + D-Fructose -> H+ + ADP + D-Fructose 1-phosphate  (cytosol)
   Genes: (KHK) or (KHK)

13. D Fructose 1 phosphate D glyceraldehyde 3 phosphate lyase (FBA2), EC 4.1.2.13
   D-Fructose 1-phosphate <-> Dihydroxyacetone phosphate + D-Glyceraldehyde  (cytosol)
   Genes: (ALDOA) or (ALDOA) or (ALDOA) or (ALDOB) or (ALDOC)

14. Triokinase (TRIOK), EC 2.7.1.28
   ATP(4-) + D-Glyceraldehyde -> H+ + ADP + Glyceraldehyde 3-phosphate  (cytosol)

Genes: FPGT, ALDOA, ALDOB, ALDOC, FBP1, PFKFB4, PFKFB1, PFKFB3, PFKFB2, FBP2, FCSK, HK1, GCK, HK2, HK3, HKDC1, KHK, GMPPA, GMPPB, MPI, PMM1, PGM2, PMM2, SORD, AKR7A2, AKR1A1, AKR1B1